Path2Models BMID000000141773: Amino sugar and nucleotide sugar metabolism
Organism: Leifsonia xyli subsp. xyli (strain CTCB07)
27 reactions and 26 genes.
The model assigns no subsystems; reactions are grouped by the KEGG pathway of their KEGG reaction, so a group may be only a fragment of its pathway. Arrows are two-way because the pipeline did not curate directions.

1. UDP-glucose 4-epimerase (MNXR55998_i), EC 5.1.3.2
   UDP-D-glucose(2-) <=> UDP-alpha-D-galactose  (intracellular)
   Genes: Lxx04960 or Lxx05210
   KEGG R00291

2. UDP-N-acetyl-D-glucosamine 2-epimerase (MNXR55977_i), EC 3.2.1.-, 3.2.1.183, 5.1.3.14
   H2O + UDP-N-acetyl-alpha-D-glucosamine(2-) <=> H(+) + UDP + N-acetyl-alpha-D-mannosamine  (intracellular)
   Genes: Lxx05070 or Lxx14026 or Lxx21100
   KEGG R00414

3. N-Acetyl-D-glucosamine-6-phosphate amidohydrolase (MNXR542_i), EC 3.5.1.25
   H2O + N-acetyl-D-glucosamine 6-phosphate <=> acetate + 2-ammonio-2-deoxy-D-glucopyranose 6-phosphate(1-)  (intracellular)
   Genes: Lxx19360
   KEGG R02059

4. L-glutamine:D-fructose-6-phosphate isomerase (deaminating) (MNXR37162_i), EC 2.6.1.16
   L-glutamine zwitterion + beta-D-fructofuranose 6-phosphate(2-) <=> 2-ammonio-2-deoxy-D-glucopyranose 6-phosphate(1-) + L-glutamate  (intracellular)
   Genes: Lxx19980 or Lxx19480
   KEGG R00768

5. D-glucosamine-6-phosphate aminohydrolase (ketol isomerizing) (MNXR37125_i), EC 3.5.99.6
   H2O + 2-ammonio-2-deoxy-D-glucopyranose 6-phosphate(1-) <=> NH4(+) + beta-D-fructofuranose 6-phosphate(2-)  (intracellular)
   Genes: Lxx19480 or Lxx19980
   KEGG R00765

6. alpha-D-Glucose 6-phosphate ketol-isomerase (MNXR35757_i), EC 5.3.1.9
   beta-D-fructofuranose 6-phosphate(2-) <=> alpha-D-glucose 6-phosphate(2-)  (intracellular)
   Genes: Lxx11600
   KEGG R02740

7. alpha-D-Glucose 1-phosphate 1,6-phosphomutase (MNXR34277_i), EC 5.4.2.10, 5.4.2.2, 5.4.2.5, 5.4.2.6, 5.4.2.8
   alpha-D-glucose 6-phosphate(2-) <=> alpha-D-glucose 1-phosphate(2-)  (intracellular)
   Genes: Lxx02380
   KEGG R00959

8. UTP:alpha-D-glucose-1-phosphate uridylyltransferase (MNXR37123_i), EC 2.7.7.9
   H(+) + diphosphate(3-) + UDP-D-glucose(2-) <=> H(+) + UTP (3-) + alpha-D-glucose 1-phosphate(2-)  (intracellular)
   Genes: Lxx05910
   KEGG R00289

9. ATP:alpha-D-glucose-1-phosphate adenylyltransferase (MNXR33815_i), EC 2.7.7.27
   H(+) + ATP + alpha-D-glucose 1-phosphate(2-) <=> diphosphate(3-) + ADP-D-glucose  (intracellular)
   Genes: Lxx11760
   KEGG R00948

10. GTP:alpha-D-mannose-1-phosphate guanylyltransferase (MNXR3412_i), EC 2.7.7.13
   H(+) + GTP + alpha-D-mannose 1-phosphate(2-) <=> diphosphate(3-) + GDP-alpha-D-mannose  (intracellular)
   Genes: Lxx04570
   KEGG R00885

11. GDP:D-mannose-1-phosphate guanylyltransferase (MNXR55693_i), EC 2.7.7.22
   H(+) + GDP-alpha-D-mannose + phosphate <=> H(+) + GDP(2-) + alpha-D-mannose 1-phosphate(2-)  (intracellular)
   Genes: Lxx04570
   KEGG R00883

12. D-mannose 6-phosphate 1,6-phosphomutase (MNXR4351_i), EC 5.4.2.8
   alpha-D-mannose 1-phosphate(2-) <=> D-mannopyranose 6-phosphate(2-)  (intracellular)
   Genes: Lxx04690 or Lxx05290
   KEGG R01818

13. D-mannose-6-phosphate aldose-ketose-isomerase (MNXR35641_i), EC 5.3.1.8
   beta-D-fructofuranose 6-phosphate(2-) <=> D-mannopyranose 6-phosphate(2-)  (intracellular)
   Genes: Lxx05180
   KEGG R00772, R01819

14. UTP:N-acetyl-alpha-D-glucosamine-1-phosphate uridylyltransferase (MNXR5200_i), EC 2.7.7.23
   H(+) + diphosphate(3-) + UDP-N-acetyl-alpha-D-glucosamine(2-) <=> H(+) + UTP (3-) + N-acetyl-alpha-D-glucosamine 1-phosphate(2-)  (intracellular)
   Genes: Lxx17430
   KEGG R00416

15. Acetyl-CoA:D-glucosamine-1-phosphate N-acetyltransferase (MNXR2417_i), EC 2.3.1.157
   H(+) + CoA + N-acetyl-alpha-D-glucosamine 1-phosphate(2-) <=> acetyl-CoA(4-) + alpha-D-glucosamine 1-phosphate(1-)  (intracellular)
   Genes: Lxx17430
   KEGG R05332

16. acetyl-CoA:D-glucosamine-6-phosphate N-acetyltransferase (MNXR375_i), EC 2.3.1.4
   H(+) + CoA + N-acetyl-D-glucosamine 6-phosphate <=> acetyl-CoA(4-) + 2-ammonio-2-deoxy-D-glucopyranose 6-phosphate(1-)  (intracellular)
   Genes: Lxx19360
   KEGG R02058

17. D-Glucosamine 1-phosphate 1,6-phosphomutase (MNXR4183_i), EC 5.4.2.10, 5.4.2.2
   alpha-D-glucosamine 1-phosphate(1-) <=> 2-ammonio-2-deoxy-D-glucopyranose 6-phosphate(1-)  (intracellular)
   Genes: Lxx20010
   KEGG R02060

18. ATP:alpha-D-glucose 6-phosphotransferase (MNXR14890_i), EC 2.7.1.1, 2.7.1.2
   H(+) + alpha-D-glucose 6-phosphate(2-) + ADP <=> ATP + alpha-D-glucose  (intracellular)
   Genes: Lxx15430 or Lxx09960
   KEGG R01786

19. Polyphosphate:D-glucose 6-phosphotransferase (MNXR14977_i), EC 2.7.1.63
   an oligophosphate + alpha-D-glucose <=> an oligophosphate + alpha-D-glucose 6-phosphate(2-)  (intracellular)
   Genes: Lxx09960 or Lxx15430
   KEGG R02189

20. ATP:D-fructose 6-phosphotransferase (MNXR35952_i), EC 2.7.1.1, 2.7.1.4
   H(+) + ADP + beta-D-fructofuranose 6-phosphate(2-) <=> beta-D-fructofuranose + ATP  (intracellular)
   Genes: Lxx01600
   KEGG R00760, R00867

21. UDP-N-acetyl-D-glucosamine 2-epimerase (MNXR55976_i), EC 5.1.3.14
   UDP-N-acetyl-alpha-D-glucosamine(2-) <=> UDP-N-acetyl-alpha-D-mannosamine  (intracellular)
   Genes: Lxx05070 or Lxx14026 or Lxx21100
   KEGG R00420

22. Phosphoenolpyruvate:UDP-N-acetyl-D-glucosamine 1-carboxyvinyl-transferase (MNXR55980_i), EC 2.5.1.7
   UDP-N-acetyl-alpha-D-glucosamine(2-) + phosphoenolpyruvate <=> UDP-N-acetyl-3-O-(1-carboxylatovinyl)-alpha-D-glucosamine + phosphate  (intracellular)
   Genes: Lxx09670
   KEGG R00660

23. UDP-N-acetylmuramate:NADP+ oxidoreductase (MNXR56251_i), EC 1.1.1.158
   H(+) + NADH(2-) + UDP-N-acetyl-3-O-(1-carboxylatovinyl)-alpha-D-glucosamine <=> UDP-N-acetyl-alpha-D-muramate + NAD(+)  (intracellular)
   Genes: Lxx02830
   KEGG R03191

24. UDP-glucose:NAD+ 6-oxidoreductase (MNXR24865_i), EC 1.1.1.22
   H2O + UDP-D-glucose(2-) + 2 NAD(+) <=> 3 H(+) + 2 NADH(2-) + UDP-alpha-D-glucuronate(3-)  (intracellular)
   Genes: Lxx03520
   KEGG R00286

25. UDP-N-acetylmuramate:NADP+ oxidoreductase (MNXR55988_i), EC 1.1.1.158
   H(+) + UDP-N-acetyl-3-O-(1-carboxylatovinyl)-alpha-D-glucosamine + NADPH <=> NADP(+) + UDP-N-acetyl-alpha-D-muramate  (intracellular)
   Genes: Lxx02830
   KEGG R03192

26. N-acetylmuramate 6-phosphate hydro-lyase (N-acetyl-D-glucosamine 6-phosphate forming) (MNXR393_i), EC 4.2.1.126
   (R)-lactate + N-acetyl-D-glucosamine 6-phosphate <=> N-acetyl-beta-muramate 6-phosphate + H2O  (intracellular)
   Genes: Lxx17600
   KEGG R08555

27. chitobiose N-acetylglucosaminohydrolase (MNXR5635_i), EC 3.2.1.52
   N,N'-diacetylchitobiose + H2O <=> 2 N-acetyl-D-glucosamine  (intracellular)
   Genes: Lxx18650
   KEGG R00022, R06141

Genes: Lxx11600, Lxx02380, Lxx15430, Lxx09960, Lxx05910, Lxx03520, Lxx01600, Lxx05180, Lxx04690, Lxx05290, Lxx04570, Lxx04960, Lxx05210, Lxx19980, Lxx19480, Lxx11760, Lxx17430, Lxx05070, Lxx14026, Lxx21100, Lxx19360, Lxx20010, Lxx09670, Lxx02830, Lxx17600, Lxx18650